Pathway: Xylene degradation - Streptococcus agalactiae CNCTC 10/84
KEGG pathway sagn00622
Organism: Streptococcus agalactiae CNCTC 10/84 (Prokaryotes > Bacteria > Bacilli > Streptococcus)
Derived from the reference map by orthology, which does not show that the pathway is active here.
Class: Metabolism > Xenobiotics biodegradation and metabolism

[Reactions]
  4-Methylcatechol => 2-Hydroxy-5-methyl-cis,cis-muconic semialdehyde. 4-Methylcatechol + Oxygen <=> 2-Hydroxy-5-methyl-cis,cis-muconic semialdehyde (R05295, EC 1.13.11.2). Catalysed by catechol 2,3-dioxygenase: W903_1984.
  2-Hydroxy-5-methyl-cis,cis-muconate <=> 2-Oxo-5-methyl-cis-muconate (R05389, EC 5.3.2.6). Catalysed by 4-oxalocrotonate tautomerase: W903_1164.
  2,3-Dihydroxytoluene => 2-Hydroxy-6-keto-2,4-heptadienoate. 2,3-Dihydroxytoluene + Oxygen <=> 2-Hydroxy-6-keto-2,4-heptadienoate (R04089, EC 1.13.11.2). Catalysed by catechol 2,3-dioxygenase: W903_1984.
